One subsystem of SRR9220433.asm1 (Gibbons-Lab/2021_microbiome_course_data), a genome-scale metabolic model of an organism or community that the file does not name: 5 reactions and 5 genes.
The model file names no subsystems; reactions are grouped by the subsystem or pathway that their identifiers have in BiGG, VMH, KEGG or MetaCyc, so a group may be only a fragment of its pathway.

reaction | equation | compartment | EC | gene rule | PMID
Adenosine 5'-phosphosulfate reductase; | Adenosine 5'-phosphosulfate + Reduced thioredoxin → AMP + 2 H+ + Sulfite + Oxidized thioredoxin | cytosol | 1.8.4.10 | k141_101_6 or k141_56_17 or k141_58_47 | -
Adenosine 5  phosphosulfate reductase | Adenosine 5'-phosphosulfate + Glutaredoxin (reduced) → AMP + Glutaredoxin (oxidized) + 2 H+ + Sulfite | cytosol | - | k141_62_9 | -
FMNH2 dependent monooxygenase  pentanesulfonate | Reduced FMN + O2 + Pentanesulfonate → FMN C17H19N4O9P + H2O + H+ + Pentanal + Sulfite | cytosol | - | k141_31_73 | -
FMNH2 dependent monooxygenase | Reduced FMN + O2 + Taurine → Aminoacetaldehyde + FMN C17H19N4O9P + H2O + H+ + Sulfite | cytosol | - | k141_31_73 | -
Aminoacetaldehyde oxidation | Aminoacetaldehyde + H2O + NAD+ ⇌ Glycine + 2 H+ + NADH | cytosol | - | - | -

Genes: k141_101_6, k141_56_17, k141_58_47, k141_62_9, k141_31_73

Subsystem: Sulfur metabolism